Xenobiotics metabolism in Aeromonas hydrophila SNUFPC A8
Subsystem of AGORA2 Aeromonas hydrophila SNUFPC A8, a genome-scale metabolic model of Aeromonas hydrophila SNUFPC A8, version 2.01. It holds 35 reactions and 45 genes.

- Acetylbenzene + Carbon dioxide <-> Benzoyl acetate + proton in the cytosol. Acetophenone: carbon-dioxide ligase, encoded by WP_017408251.1 or WP_017408249.1.
- Aldophosphamide + proton + Nicotinamide adenine dinucleotide - reduced <-> Alcophosphamide + Nicotinamide adenine dinucleotide in the cytosol. alcophosphamide:NAD+ oxidoreductase, encoded by AH8_RS0114180 or AH8_RS0114405 or WP_017410689.1 or AH8_RS0104770 or WP_017408699.1 or WP_017410006.1 or WP_026080144.1 or WP_017410041.1 or AH8_RS0100730.
- Water + Nicotinamide adenine dinucleotide + o-Formylbenzoic acid <-> 2 proton + Nicotinamide adenine dinucleotide - reduced + Phthalate in the cytosol. 2-carboxybenzaldehyde dehydrogenase, encoded by AH8_RS0100110 or WP_016350519.1 or WP_017407978.1 or AH8_RS0111160.
- Cyclohexylamine + Water + O2 -> Cyclohexanone + Hydrogen peroxide + Ammonium in the cytosol. Cyclohexylamine:oxygen oxidoreductase (deaminating), encoded by AH8_RS0118920 or WP_011704743.1.
- 6-Oxohexanoate + proton <-> Cyclohexan-1,2-dione + Water in the cytosol. cyclohexane-1,2-dione acylhydrolase (decyclizing), encoded by AH8_RS0100510.
- Water + 2,5-Pyrroledione <-> proton + Maleamate in the cytosol. cyclic-imide amidohydrolase (decyclicizing), encoded by WP_026080127.1.
- cis-2-Chlorodienelactone <-> trans-2-Chlorodienelactone in the cytosol. cis-2-Chloro-4-carboxymethylenebut-2-en-1,4-olide cis-trans-isomerase, encoded by AH8_RS0102765 or WP_043145610.1 or AH8_RS0100515.
- cis-3-Chloro-2-propene-1-ol + Nicotinamide adenine dinucleotide <-> cis-3-Chloroallyl aldehyde + proton + Nicotinamide adenine dinucleotide - reduced in the cytosol. cis-3-Chloro-2-propene-1-ol:NAD+ oxidoreductase, encoded by WP_017410689.1 or AH8_RS0114405 or AH8_RS0114180 or WP_026080144.1 or AH8_RS0100730 or WP_017410041.1 or WP_017410006.1 or AH8_RS0104770 or WP_017408699.1.
- Dichloromethane + Water <-> 2 Hydrochloric Acid + formaldehyde in the cytosol. Dichloromethane chloride-lyase (chloride-hydrolysing), encoded by AH8_RS0110705 or AH8_RS0110460 or WP_017408871.1 or WP_017409542.1 or AH8_RS0105930 or WP_026080287.1.
- formaldehyde + Mycothiol + Nicotinamide adenine dinucleotide <-> proton + Nicotinamide adenine dinucleotide - reduced + S-Formylmycothiol in the cytosol. formaldehyde:NAD+ oxidoreductase (mycothiol-formylating), encoded by WP_017407978.1 or AH8_RS0111160 or AH8_RS0100110 or WP_016350519.1.
- 5,6-Dihydro-5-fluorouracil + Water <-> alpha-Fluoro-beta-ureidopropionic acid + proton in the cytosol. 5,6-dihydro-5-fluorouracil amidohydrolase, encoded by AH8_RS0107935.
- 5-Deoxy-5-fluorocytidine + Water + proton <-> 5-Deoxy-5-fluorouridine + Ammonium in the cytosol. 5-deoxy-5-fluorocytidine aminohydrolase, encoded by AH8_RS0121570.
- (10E,12Z,15Z)-(9S)-9-Hydroperoxyoctadeca-10,12,15-trienoic acid <-> 9,10-Epoxyoctadecatrienoic acid + Water in the cytosol. 9,10-Epoxyoctadecatrienoate hydrolase, encoded by WP_017409651.1.
- 5-Fluorodeoxyuridine + ATP <-> 5-Fluorodeoxyuridine monophosphate + ADP in the cytosol. ATP:5-fluorodeoxyuridine 5-phosphotransferase, encoded by WP_017410847.1 or WP_017411040.1.
- 5-Fluorouracil + proton + 5-Phospho-alpha-D-ribose 1-diphosphate <-> 5-Fluorouridine monophosphate + Diphosphate in the cytosol. 5-fluorouridine monophosphate:diphosphate phospho-alpha-D-ribosyl-transferase, encoded by WP_011705746.1 or AH8_RS0111535.
- ATP + Guanidinoethyl methyl phosphate <-> ADP + proton + N-Phosphoguanidinoethyl methyl phosphate in the cytosol. ATP:guanidinoethyyl-methyl-phosphate phosphotransferase, encoded by AH8_RS0112990.
- Chloral Hydrate + proton + Nicotinamide adenine dinucleotide - reduced -> Trichloroethanol + Water + Nicotinamide adenine dinucleotide in the cytosol. Trichloroethanol:NAD+ Oxidoreductase (EC 1.1.1.1), encoded by WP_017410689.1 or AH8_RS0114405 or AH8_RS0114180 or WP_026080144.1 or WP_017410041.1 or AH8_RS0100730 or WP_017410006.1 or AH8_RS0104770 or WP_017408699.1.
- 2-Hydroxy-4-hydroxymethyl-benzaldehyde + Water + Nicotinamide adenine dinucleotide <-> 4-Hydroxymethylsalicylate + 2 proton + Nicotinamide adenine dinucleotide - reduced in the cytosol. 4-Hydroxymethylsalicylaldehyde: NAD+ Oxidoreductase, encoded by AH8_RS0111160 or WP_017407978.1 or AH8_RS0100110 or WP_016350519.1.
- 1-Hydroxy-2-naphthaldehyde + Water + Nicotinamide adenine dinucleotide <-> 1-Hydroxy-2-naphthoate + 2 proton + Nicotinamide adenine dinucleotide - reduced in the cytosol. 1-Hydroxy-2-naphthaldehyde: NAD+ Oxidoreductase, encoded by WP_016350519.1 or AH8_RS0100110 or WP_017407978.1 or AH8_RS0111160.
- 6-Oxo-2-hydroxycyclohexane-1-carboxyl-CoA + Water <-> 3-Hydroxypimelyl-CoA + proton in the cytosol. 2-hydroxy-6-oxocyclohexane-1-carbonyl-CoA hydrolase (decyclizing), encoded by AH8_RS0117935 or WP_017410548.1.
- 4-Hydroxy-5-phenyltetrahydro-1,3-oxazin-2-one + Nicotinamide adenine dinucleotide <-> 5-Phenyl-1,3-oxazinane-2,4-dione + proton + Nicotinamide adenine dinucleotide - reduced in the cytosol. 4-hydroxy-5-phenyltetrahydro-1,3-oxazin-2-one:NAD+ oxidoreductase, encoded by AH8_RS0114180 or AH8_RS0114405 or WP_017410689.1 or AH8_RS0104770 or WP_017408699.1 or WP_017410006.1 or WP_026080144.1 or WP_017410041.1 or AH8_RS0100730.
- 3-Isopropylbut-3-enoyl-CoA + Water <-> 3-Isopropylbut-3-enoic acid + Coenzyme A + 2 proton in the cytosol. 3-Isopropylbut-3-enoyl-CoA thioesterase, encoded by WP_017410548.1 or AH8_RS0117935.
- 2-Oxocyclohexane-1-carbonyl-CoA + Water <-> 2 proton + Pimeloyl-CoA in the cytosol. 2-Ketocyclohexane-1-carboxyl-CoA Hydrolase, encoded by WP_017410548.1 or AH8_RS0117935.
- ATP + Deoxy-5-methylcytidylate <-> 5-Methyldeoxycytidine diphosphate + ADP in the cytosol. ATP:5-methyldeoxycytidine-5-phosphate phosphotransferase, encoded by WP_011705095.1.
- Water + 2-Hydroxy-3-methylbenzaldehyde + Nicotinamide adenine dinucleotide <-> 3-Methylsalicylate + 2 proton + Nicotinamide adenine dinucleotide - reduced in the cytosol. 3-Methylsalicylaldehyde: NAD+ Oxidoreductase, encoded by WP_017407978.1 or AH8_RS0111160 or AH8_RS0100110 or WP_016350519.1.
- 1-Naphthaldehyde + Water + Nicotinamide adenine dinucleotide <-> alpha-Naphthoic acid + 2 proton + Nicotinamide adenine dinucleotide - reduced in the cytosol. 1-Naphthaldehyde: NAD+ Oxidoreductase, encoded by AH8_RS0100110 or WP_016350519.1 or AH8_RS0111160 or WP_017407978.1.
- 2-Naphthaldehyde + Water + Nicotinamide adenine dinucleotide <-> beta-Naphthoic acid + 2 proton + Nicotinamide adenine dinucleotide - reduced in the cytosol. 2-Naphthaldehyde: NAD+ Oxidoreductase, encoded by WP_017407978.1 or AH8_RS0111160 or WP_016350519.1 or AH8_RS0100110.
- Water + Penicillin <-> proton + Penicilloic acid in the cytosol. Penicillin hydrolase, encoded by AH8_RS0107935.
- Water + Penicillin G -> Benzylpenicilloic acid + proton in the cytosol. Penicillin G Hydrolase, encoded by AH8_RS0107935.
- Water + Paraoxon <-> 4-nitrophenolate + Diethylphosphoric acid + proton in the cytosol. Paraoxon Hydrolase, encoded by AH8_RS0111185 or WP_017409613.1.
- Water + Parathion <-> 4-nitrophenolate + Diethylthiophosphoric acid + proton in the cytosol. Parathion Hydrolase, encoded by WP_017409613.1 or AH8_RS0111185.
- 2-Phenyl-1,3-propanediol monocarbamate + Nicotinamide adenine dinucleotide <-> 3-Carbamoyl-2-phenylpropionaldehyde + proton + Nicotinamide adenine dinucleotide - reduced in the cytosol. 2-phenyl-1,3-propanediol monocarbamate:NAD+ oxidoreductase, encoded by AH8_RS0114180 or AH8_RS0114405 or WP_017410689.1 or AH8_RS0104770 or WP_017408699.1 or WP_017410006.1 or WP_026080144.1 or WP_017410041.1 or AH8_RS0100730.
- Nicotinamide adenine dinucleotide + trans-3-Chloro-2-propene-1-ol <-> proton + Nicotinamide adenine dinucleotide - reduced + trans-3-Chloroallyl aldehyde in the cytosol. trans-3-Chloro-2-propene-1-ol:NAD+ oxidoreductase, encoded by AH8_RS0114405 or AH8_RS0114180 or WP_017410689.1 or WP_017410006.1 or WP_017408699.1 or AH8_RS0104770 or WP_017410041.1 or AH8_RS0100730 or WP_026080144.1.
- 6-Thioinosine 5-monophosphate + Water + Nicotinamide adenine dinucleotide <-> 6-Thioxanthine 5-monophosphate + proton + Nicotinamide adenine dinucleotide - reduced in the cytosol. 6-thioinosine 5-monophosphate:NAD+ oxidoreductase, encoded by WP_011705859.1.
- ATP + Viomycin <-> ADP + proton + O-Phosphoviomycin in the cytosol. ATP:viomycin O-phosphotransferase, encoded by AH8_RS0120435 or WP_017410875.1 or WP_017409334.1.